SRR9222072.asm1 (Gibbons-Lab/2021_microbiome_course_data): Iron uptake and metabolism
Organism: an organism or community that the file does not name
6 reactions and 6 genes.
The model file names no subsystems; reactions are grouped by the subsystem or pathway that their identifiers have in BiGG, VMH, KEGG or MetaCyc, so a group may be only a fragment of its pathway.

reaction | equation | compartment | EC | gene rule | PMID
Iron transport from ferric dicitrate via ABC system  periplasm | ATP [cytosol] + Fe(III)dicitrate [periplasm] + H2O [cytosol] -> ADP [cytosol] + Fe(III)dicitrate [cytosol] + H+ [cytosol] + Phosphate [cytosol] | several | - | (k79_30_10 and k79_30_11) or (k79_30_11 and k79_30_9) or (k79_60_64 and k79_60_65) | -
Ferric dicitrate chelation | 2 Citrate + Iron (Fe3+) <-> Fe(III)dicitrate | cytosol | - | none (spontaneous) | -
Ferrypioverdine  Pputida specific  Ton dependent transport | Ferrypyoverdine P putida KT2440 specific [extracellular space] + H+ [periplasm] -> Ferrypyoverdine P putida KT2440 specific [periplasm] + H+ [cytosol] | several | - | - | -
Ferrypyoverdine  dissociation reduction  Pputida specific | 2 Ferrypyoverdine P putida KT2440 specific + Reduced pyrroloquinoline-quinone <-> 2 Fe2+ + 2 H+ + Pyrroloquinoline-quinone + 2 Pyoverdine P putida specific | periplasm | - | - | -
Pyoverdine export system | ATP [cytosol] + H2O [cytosol] + Pyoverdine P putida specific [periplasm] -> ADP [cytosol] + H+ [cytosol] + Phosphate [cytosol] + Pyoverdine P putida specific [extracellular space] | several | - | k79_51_23 | -
Ferripyoverdine complex formation  P putida KT2440 specific | Iron (Fe3+) + Pyoverdine P putida specific <-> Ferrypyoverdine P putida KT2440 specific | extracellular space | - | none (spontaneous) | -

Genes: k79_30_10, k79_30_11, k79_30_9, k79_60_64, k79_60_65, k79_51_23